O-Antigen nucleotide sugar biosynthesis - Enterobacter kobei DSM 13645
KEGG pathway ekb00541
Organism: Enterobacter kobei DSM 13645 (Prokaryotes > Bacteria > Enterobacteria > Enterobacter)
Derived from the reference map by orthology, which does not show that the pathway is active here.
Only part of this genome's gene assignments is listed here.
Class: Metabolism > Glycan biosynthesis and metabolism

## Und-P-alpha-L-Ara4N biosynthesis, UDP-Glc => UDP-L-Ara4FN => Und-P-alpha-L-Ara4N (module M00761, complete in this genome)
1. UDP-glucose => UDP-glucuronate. UDP-glucose + H2O + 2 NAD+ <=> UDP-glucuronate + 2 NADH + 2 H+ (R00286, EC 1.1.1.22). Catalysed by UDPglucose 6-dehydrogenase: BFV64_14620.
2. UDP-glucuronate => UDP-L-Ara4O. UDP-glucuronate + NAD+ <=> UDP-L-Ara4O + CO2 + NADH + H+ (R07658, EC 1.1.1.305). Catalysed by UDP-4-amino-4-deoxy-L-arabinose formyltransferase / UDP-glucuronic acid dehydrogenase (UDP-4-keto-hexauronic acid decarboxylating): BFV64_22140.
3. UDP-L-Ara4O => UDP-L-Ara4N. UDP-L-Ara4O + L-Glutamate <=> UDP-L-Ara4N + 2-Oxoglutarate (R07659, EC 2.6.1.87). Catalysed by UDP-4-amino-4-deoxy-L-arabinose-oxoglutarate aminotransferase: BFV64_22150.
4. UDP-L-Ara4N => UDP-L-Ara4FN. 10-Formyltetrahydrofolate + UDP-L-Ara4N <=> Tetrahydrofolate + UDP-L-Ara4FN (R07660, EC 2.1.2.13). Catalysed by UDP-4-amino-4-deoxy-L-arabinose formyltransferase / UDP-glucuronic acid dehydrogenase (UDP-4-keto-hexauronic acid decarboxylating): BFV64_22140.
5. UDP-L-Ara4FN => Undecaprenyl phosphate alpha-L-Ara4FN. UDP-L-Ara4FN + di-trans,poly-cis-Undecaprenyl phosphate <=> Undecaprenyl phosphate alpha-L-Ara4FN + UDP (R07661, EC 2.4.2.53). Catalysed by undecaprenyl-phosphate 4-deoxy-4-formamido-L-arabinose transferase: BFV64_22145.
6. Undecaprenyl phosphate alpha-L-Ara4FN => Undecaprenyl phosphate alpha-L-Ara4N. Undecaprenyl phosphate alpha-L-Ara4FN + H2O <=> Undecaprenyl phosphate alpha-L-Ara4N + Formate (R07662, EC 3.5.1.-). Catalysed by undecaprenyl phosphate-alpha-L-ara4FN deformylase: BFV64_22135.

## ADP-LDmanHep biosynthesis, sedoheptulose-7P => ADP-LDmanHep (module M00064, complete in this genome)
1. Sedoheptulose 7-phosphate <=> D-glycero-beta-D-manno-Heptose 7-phosphate (R05645, EC 5.3.1.28). Catalysed by D-sedoheptulose 7-phosphate isomerase: BFV64_04125.
2. D-glycero-beta-D-manno-Heptose 7-phosphate => D-glycero-beta-D-manno-Heptose 1,7-bisphosphate. ATP + D-glycero-beta-D-manno-Heptose 7-phosphate <=> ADP + D-glycero-beta-D-manno-Heptose 1,7-bisphosphate (R05646, EC 2.7.1.167). Catalysed by D-beta-D-heptose 7-phosphate kinase / D-beta-D-heptose 1-phosphate adenosyltransferase: BFV64_19740.
3. D-glycero-beta-D-manno-Heptose 1,7-bisphosphate => D-glycero-beta-D-manno-Heptose 1-phosphate. D-glycero-beta-D-manno-Heptose 1,7-bisphosphate + H2O <=> D-glycero-beta-D-manno-Heptose 1-phosphate + Orthophosphate (R05647, EC 3.1.3.82). Catalysed by D-glycero-D-manno-heptose 1,7-bisphosphate phosphatase: BFV64_03990.
4. D-glycero-beta-D-manno-Heptose 1-phosphate => ADP-D-glycero-beta-D-manno-heptose. ATP + D-glycero-beta-D-manno-Heptose 1-phosphate <=> Diphosphate + ADP-D-glycero-beta-D-manno-heptose (R05644, EC 2.7.7.70). Catalysed by D-beta-D-heptose 7-phosphate kinase / D-beta-D-heptose 1-phosphate adenosyltransferase: BFV64_19740.
5. ADP-D-glycero-beta-D-manno-heptose <=> ADP-L-glycero-beta-D-manno-heptose (R05176, EC 5.1.3.20). Catalysed by ADP-L-glycero-D-manno-heptose 6-epimerase: BFV64_00520.

## CMP-KDO biosynthesis, ribulose-5P => CMP-KDO (module M00063, complete in this genome)
1. D-Ribulose 5-phosphate <=> D-Arabinose 5-phosphate. D-Arabinose 5-phosphate <=> D-Ribulose 5-phosphate (R01530, EC 5.3.1.13). Catalysed by arabinose-5-phosphate isomerase: BFV64_20890.
2. D-Arabinose 5-phosphate => 3-Deoxy-D-manno-octulosonate 8-phosphate. 3-Deoxy-D-manno-octulosonate 8-phosphate + Orthophosphate <=> Phosphoenolpyruvate + D-Arabinose 5-phosphate + H2O (R03254, EC 2.5.1.55). Catalysed by 2-dehydro-3-deoxyphosphooctonate aldolase (KDO 8-P synthase): BFV64_13075.
3. 3-Deoxy-D-manno-octulosonate 8-phosphate => 3-Deoxy-D-manno-octulosonate. 3-Deoxy-D-manno-octulosonate 8-phosphate + H2O <=> 3-Deoxy-D-manno-octulosonate + Orthophosphate (R03350, EC 3.1.3.45). Catalysed by 3-deoxy-D-manno-octulosonate 8-phosphate phosphatase (KDO 8-P phosphatase): BFV64_20895.
4. 3-Deoxy-D-manno-octulosonate => CMP-3-deoxy-D-manno-octulosonate. CTP + 3-Deoxy-D-manno-octulosonate <=> Diphosphate + CMP-3-deoxy-D-manno-octulosonate (R03351, EC 2.7.7.38). Catalysed by 3-deoxy-manno-octulosonate cytidylyltransferase (CMP-KDO synthetase): BFV64_07370.

## dTDP-L-Rha biosynthesis, Glc-1P => dTDP-L-Rha (module M00793, complete in this genome)
1. D-Glucose 1-phosphate => dTDP-glucose. dTTP + D-Glucose 1-phosphate <=> Diphosphate + dTDP-glucose (R02328, EC 2.7.7.24). Catalysed by glucose-1-phosphate thymidylyltransferase: BFV64_14640.
2. dTDP-glucose => dTDP-4-oxo-6-deoxy-D-glucose. dTDP-glucose <=> dTDP-4-oxo-6-deoxy-D-glucose + H2O (R06513, EC 4.2.1.46). Catalysed by dTDP-glucose 4,6-dehydratase: BFV64_14645.
3. dTDP-4-oxo-6-deoxy-D-glucose <=> dTDP-4-dehydro-beta-L-rhamnose (R06514, EC 5.1.3.13). Catalysed by dTDP-4-dehydrorhamnose 3,5-epimerase: BFV64_14630.
4. dTDP-4-dehydro-beta-L-rhamnose => dTDP-L-rhamnose. dTDP-L-rhamnose + NADP+ <=> dTDP-4-dehydro-beta-L-rhamnose + NADPH + H+ (R02777, EC 1.1.1.133). Catalysed by dTDP-4-dehydrorhamnose reductase: BFV64_14635.

## dTDP-D-Fuc4NAc biosynthesis, Glc-1P => dTDP-D-Fuc4NAc (module M01025, complete in this genome)
1. D-Glucose 1-phosphate => dTDP-glucose. Reaction R02328 (BFV64_14640), as in step 1 of module M00793.
2. dTDP-glucose => dTDP-4-oxo-6-deoxy-D-glucose. Reaction R06513 (BFV64_14645), as in step 2 of module M00793.
3. dTDP-4-oxo-6-deoxy-D-glucose => dTDP-4-amino-4,6-dideoxy-D-galactose. dTDP-4-amino-4,6-dideoxy-D-galactose + 2-Oxoglutarate <=> dTDP-4-oxo-6-deoxy-D-glucose + L-Glutamate (R04438, EC 2.6.1.59). Catalysed by dTDP-4-amino-4,6-dideoxygalactose transaminase: BFV64_22695.
4. dTDP-4-amino-4,6-dideoxy-D-galactose => dTDP-4-acetamido-4,6-dideoxy-alpha-D-galactose. Acetyl-CoA + dTDP-4-amino-4,6-dideoxy-D-galactose <=> CoA + dTDP-4-acetamido-4,6-dideoxy-alpha-D-galactose (R10142, EC 2.3.1.210). Catalysed by dTDP-4-amino-4,6-dideoxy-D-galactose acyltransferase: BFV64_22700.

## GDP-L-Fuc biosynthesis, GDP-Man => GDP-L-Fuc (module M01016, complete in this genome)
1. GDP-mannose => GDP-4-dehydro-6-deoxy-D-mannose. GDP-mannose <=> GDP-4-dehydro-6-deoxy-D-mannose + H2O (R00888, EC 4.2.1.47). Catalysed by GDPmannose 4,6-dehydratase: BFV64_14765.
2. GDP-4-dehydro-6-deoxy-D-mannose => GDP-L-fucose. GDP-L-fucose + NADP+ <=> GDP-4-dehydro-6-deoxy-D-mannose + NADPH + H+ (R05692, EC 1.1.1.271). Catalysed by GDP-L-fucose synthase: BFV64_14760.

## UDP-ManNAcA biosynthesis, UDP-GlcNAc => UDP-ManNAcA (module M01014, complete in this genome)
1. UDP-N-acetyl-alpha-D-glucosamine <=> UDP-N-acetyl-D-mannosamine (R00420, EC 5.1.3.14). Catalysed by UDP-N-acetylglucosamine 2-epimerase (non-hydrolysing): BFV64_22710.
2. UDP-N-acetyl-D-mannosamine => UDP-N-acetyl-D-mannosaminouronate. UDP-N-acetyl-D-mannosamine + 2 NAD+ + H2O <=> UDP-N-acetyl-D-mannosaminouronate + 2 NADH + 2 H+ (R03317, EC 1.1.1.336). Catalysed by UDP-N-acetyl-D-mannosaminuronic acid dehydrogenase: wecC (BFV64_22705).

## GDP-DDmanHep biosynthesis, sedoheptulose-7P => GDP-DDmanHep (module M01028, partly present)
1. Sedoheptulose 7-phosphate <=> D-glycero-alpha-D-manno-Heptose 7-phosphate (R09769, EC 5.3.1.28). Catalysed by D-sedoheptulose 7-phosphate isomerase: BFV64_04125.
2. D-glycero-alpha-D-manno-Heptose 7-phosphate => D-glycero-alpha-D-manno-Heptose 1,7-bisphosphate. Reaction R09770.
3. D-glycero-alpha-D-manno-Heptose 1,7-bisphosphate => D-glycero-alpha-D-manno-Heptose 1-phosphate. D-glycero-alpha-D-manno-Heptose 1,7-bisphosphate + H2O <=> D-glycero-alpha-D-manno-Heptose 1-phosphate + Orthophosphate (R09771, EC 3.1.3.83). Catalysed by D-glycero-D-manno-heptose 1,7-bisphosphate phosphatase: BFV64_03990.
4. D-glycero-alpha-D-manno-Heptose 1-phosphate => GDP-D-glycero-alpha-D-manno-heptose. Reaction R09772.

## Further reactions
* D-Mannose 1-phosphate <=> GDP-mannose. GTP + D-Mannose 1-phosphate <=> Diphosphate + GDP-mannose (R00885, EC 2.7.7.13). Catalysed by mannose-1-phosphate guanylyltransferase: BFV64_14705, BFV64_14745.
* D-Glucose 1-phosphate <=> UDP-glucose. UTP + D-Glucose 1-phosphate <=> Diphosphate + UDP-glucose (R00289, EC 2.7.7.9). Catalysed by UTP--glucose-1-phosphate uridylyltransferase: BFV64_12925, BFV64_14710.
* N-Acetyl-alpha-D-glucosamine 1-phosphate => UDP-N-acetyl-alpha-D-glucosamine. UTP + N-Acetyl-alpha-D-glucosamine 1-phosphate <=> Diphosphate + UDP-N-acetyl-alpha-D-glucosamine (R00416, EC 2.7.7.23). Catalysed by bifunctional UDP-N-acetylglucosamine pyrophosphorylase / glucosamine-1-phosphate N-acetyltransferase: BFV64_23505.

## Modules complete in this genome
* CMP-KDO biosynthesis, ribulose-5P => CMP-KDO (M00063)
* ADP-LDmanHep biosynthesis, sedoheptulose-7P => ADP-LDmanHep (M00064)
* Und-P-alpha-L-Ara4N biosynthesis, UDP-Glc => UDP-L-Ara4FN => Und-P-alpha-L-Ara4N (M00761)
* dTDP-L-Rha biosynthesis, Glc-1P => dTDP-L-Rha (M00793)
* GDP-L-Fuc biosynthesis, GDP-Man => GDP-L-Fuc (M01016)
* UDP-ManNAcA biosynthesis, UDP-GlcNAc => UDP-ManNAcA (M01014)
* dTDP-D-Fuc4NAc biosynthesis, Glc-1P => dTDP-D-Fuc4NAc (M01025)
